GCA_040096145.1 (dienerlab/2026_strain_course): formaldehyde assimilation II (assimilatory RuMP Cycle)
Organism: an organism or community that the file does not name
33 reactions and 12 genes.

reaction | equation | compartment | EC | gene rule | PMID
D-Fructose 1-phosphate D-glyceraldehyde-3-phosphate-lyase | D-fructose-1-phosphate <-> Glycerone-phosphate + D-Glyceraldehyde | cytosol | 4.1.2.13 | JBBMFH010000001_1_195 or JBBMFH010000007_1_32 or JBBMFH010000016_1_96 or JBBMFH010000038_1_7 | -
D-fructose-1,6-bisphosphate D-glyceraldehyde-3-phosphate-lyase (glycerone-phosphate-forming) | D-fructose-1,6-bisphosphate <-> Glycerone-phosphate + Glyceraldehyde3-phosphate | cytosol | 4.1.2.13 | JBBMFH010000001_1_195 or JBBMFH010000007_1_32 or JBBMFH010000016_1_96 or JBBMFH010000038_1_7 | -
Sedoheptulose 1,7-bisphosphate D-glyceraldehyde-3-phosphate-lyase | Sedoheptulose 1,7-bisphosphate <-> Glycerone-phosphate + D-Erythrose4-phosphate | cytosol | 4.1.2.13 | JBBMFH010000001_1_195 or JBBMFH010000007_1_32 or JBBMFH010000016_1_96 or JBBMFH010000038_1_7 | -
beta-D-fructose-1,6-bisphosphate D-glyceraldehyde-3-phosphate-lyase (glycerone-phosphate-forming) | 1,6-di-O-phosphonato-beta-D-fructofuranose <-> Glycerone-phosphate + Glyceraldehyde3-phosphate | cytosol | 4.1.2.13 | JBBMFH010000001_1_195 or JBBMFH010000007_1_32 or JBBMFH010000016_1_96 or JBBMFH010000038_1_7 | -
D-Fructose 6-phosphate:D-glyceraldehyde-3-phosphate glycolaldehyde transferase | D-fructose-6-phosphate + Glyceraldehyde3-phosphate <-> D-Xylulose5-phosphate + D-Erythrose4-phosphate | cytosol | 2.2.1.1 | JBBMFH010000016_1_87 or JBBMFH010000025_1_41 | -
D-Ribulose-5-phosphate 3-epimerase | D-Ribulose5-phosphate <-> D-Xylulose5-phosphate | cytosol | 5.1.3.1 | JBBMFH010000031_1_16 | -
Sedoheptulose-7-phosphate:D-glyceraldehyde-3-phosphate glycolaldehyde transferase | Glyceraldehyde3-phosphate + Sedoheptulose7-phosphate <-> ribose-5-phosphate + D-Xylulose5-phosphate | cytosol | 2.2.1.1 | JBBMFH010000016_1_87 or JBBMFH010000025_1_41 | -
D-ribose-5-phosphate aldose-ketose-isomerase | ribose-5-phosphate <-> D-Ribulose5-phosphate | cytosol | 5.3.1.6 | JBBMFH010000016_1_101 | -
D-ribose-5-phosphate aldose-ketose-isomerase | alpha-D-Ribose 5-phosphate <-> D-Ribulose5-phosphate | cytosol | 5.3.1.6 | JBBMFH010000016_1_101 | -
sedoheptulose-7-phosphate:D-glyceraldehyde-3-phosphate glycolaldehydetransferase | ribose-5-phosphate + Aminofructose 6-phosphate <-> Sedoheptulose7-phosphate + Iminoerythrose 4-phosphate | cytosol | 2.2.1.1 | JBBMFH010000016_1_87 or JBBMFH010000025_1_41 | -
sedoheptulose-7-phosphate:D-glyceraldehyde-3-phosphate glyceronetransferase | Glyceraldehyde3-phosphate + Sedoheptulose7-phosphate <-> D-fructose-6-phosphate + D-Erythrose4-phosphate | cytosol | 2.2.1.2 | JBBMFH010000011_1_23 or JBBMFH010000025_1_40 | -
ATP:D-fructose-6-phosphate 1-phosphotransferase | ATP + D-fructose-6-phosphate -> H+ + ADP + D-fructose-1,6-bisphosphate | cytosol | 2.7.1.11 | JBBMFH010000004_1_181 or JBBMFH010000019_1_40 | -
CTP:D-fructose-6-phosphate 1-phosphotransferase | CTP + D-fructose-6-phosphate -> H+ + CDP + D-fructose-1,6-bisphosphate | cytosol | 2.7.1.11 | JBBMFH010000004_1_181 or JBBMFH010000019_1_40 | -
UTP:D-fructose-6-phosphate 1-phosphotransferase | UTP + D-fructose-6-phosphate -> H+ + UDP + D-fructose-1,6-bisphosphate | cytosol | 2.7.1.11 | JBBMFH010000004_1_181 or JBBMFH010000019_1_40 | -
ITP:D-fructose-6-phosphate 1-phosphotransferase | ITP + D-fructose-6-phosphate -> H+ + IDP + D-fructose-1,6-bisphosphate | cytosol | 2.7.1.11 | JBBMFH010000004_1_181 or JBBMFH010000019_1_40 | -
beta-D-Fructose 6-phosphate:D-glyceraldehyde-3-phosphate glycolaldehyde transferase | Glyceraldehyde3-phosphate + 6-O-phosphonato-beta-D-fructofuranose <-> D-Xylulose5-phosphate + D-Erythrose4-phosphate | cytosol | 2.2.1.1 | JBBMFH010000016_1_87 or JBBMFH010000025_1_41 | -
D-xylulose-5-phosphate:thiamin diphosphate glycolaldehydetransferase | TPP + D-Xylulose5-phosphate <-> Glyceraldehyde3-phosphate + 2-(1,2-Dihydroxyethyl)-TPP | cytosol | 2.2.1.1 | JBBMFH010000016_1_87 or JBBMFH010000025_1_41 | -
Sedoheptulose-7-phosphate:D-glyceraldehyde-3-phosphate glycolaldehyde transferase | Glyceraldehyde3-phosphate + Sedoheptulose7-phosphate <-> D-Xylulose5-phosphate + alpha-D-Ribose 5-phosphate | cytosol | 2.2.1.1 | JBBMFH010000016_1_87 or JBBMFH010000025_1_41 | -
sedoheptulose-7-phosphate:D-glyceraldehyde-3-phosphate glycolaldehydetransferase | Aminofructose 6-phosphate + alpha-D-Ribose 5-phosphate <-> Sedoheptulose7-phosphate + Iminoerythrose 4-phosphate | cytosol | 2.2.1.1 | JBBMFH010000016_1_87 or JBBMFH010000025_1_41 | -
ATP:Sedoheptulose 7-phosphate 1-phosphotransferase | ATP + Sedoheptulose7-phosphate -> H+ + ADP + Sedoheptulose 1,7-bisphosphate | cytosol | 2.7.1.11 | JBBMFH010000004_1_181 or JBBMFH010000019_1_40 | -
CTP:Sedoheptulose 7-phosphate 1-phosphotransferase | CTP + Sedoheptulose7-phosphate -> H+ + CDP + Sedoheptulose 1,7-bisphosphate | cytosol | 2.7.1.11 | JBBMFH010000004_1_181 or JBBMFH010000019_1_40 | -
UTP:Sedoheptulose 7-phosphate 1-phosphotransferase | UTP + Sedoheptulose7-phosphate -> H+ + UDP + Sedoheptulose 1,7-bisphosphate | cytosol | 2.7.1.11 | JBBMFH010000004_1_181 or JBBMFH010000019_1_40 | -
ITP:Sedoheptulose 7-phosphate 1-phosphotransferase | ITP + Sedoheptulose7-phosphate -> H+ + IDP + Sedoheptulose 1,7-bisphosphate | cytosol | 2.7.1.11 | JBBMFH010000004_1_181 or JBBMFH010000019_1_40 | -
D-Sedoheptulose-7-phosphate:thiamin diphosphate glycolaldehydetransferase | TPP + Sedoheptulose7-phosphate <-> ribose-5-phosphate + 2-(1,2-Dihydroxyethyl)-TPP | cytosol | 2.2.1.1 | JBBMFH010000016_1_87 or JBBMFH010000025_1_41 | -
D-Sedoheptulose-7-phosphate:thiamin diphosphate glycolaldehydetransferase | TPP + Sedoheptulose7-phosphate <-> 2-(1,2-Dihydroxyethyl)-TPP + alpha-D-Ribose 5-phosphate | cytosol | 2.2.1.1 | JBBMFH010000016_1_87 or JBBMFH010000025_1_41 | -
ATP:D-tagatose-6-phosphate 1-phosphotransferase | ATP + D-Tagatose 6-phosphate -> H+ + ADP + D-Tagatose 1,6-biphosphate | cytosol | 2.7.1.11 | JBBMFH010000004_1_181 or JBBMFH010000019_1_40 | -
CTP:D-Tagatose 6-phosphate 1-phosphotransferase | CTP + D-Tagatose 6-phosphate -> H+ + CDP + D-Tagatose 1,6-biphosphate | cytosol | 2.7.1.11 | JBBMFH010000004_1_181 or JBBMFH010000019_1_40 | -
UTP:D-Tagatose 6-phosphate 1-phosphotransferase | UTP + D-Tagatose 6-phosphate -> H+ + UDP + D-Tagatose 1,6-biphosphate | cytosol | 2.7.1.11 | JBBMFH010000004_1_181 or JBBMFH010000019_1_40 | -
ITP:D-Tagatose 6-phosphate 1-phosphotransferase | ITP + D-Tagatose 6-phosphate -> H+ + IDP + D-Tagatose 1,6-biphosphate | cytosol | 2.7.1.11 | JBBMFH010000004_1_181 or JBBMFH010000019_1_40 | -
CTP:D-fructose-6-phosphate 1-phosphotransferase | CTP + 6-O-phosphonato-beta-D-fructofuranose -> H+ + CDP + 1,6-di-O-phosphonato-beta-D-fructofuranose | cytosol | 2.7.1.11 | JBBMFH010000004_1_181 or JBBMFH010000019_1_40 | -
UTP:D-fructose-6-phosphate 1-phosphotransferase | UTP + 6-O-phosphonato-beta-D-fructofuranose -> H+ + UDP + 1,6-di-O-phosphonato-beta-D-fructofuranose | cytosol | 2.7.1.11 | JBBMFH010000004_1_181 or JBBMFH010000019_1_40 | -
ITP:D-fructose-6-phosphate 1-phosphotransferase | ITP + 6-O-phosphonato-beta-D-fructofuranose -> H+ + IDP + 1,6-di-O-phosphonato-beta-D-fructofuranose | cytosol | 2.7.1.11 | JBBMFH010000004_1_181 or JBBMFH010000019_1_40 | -
ATP:D-fructose-6-phosphate 1-phosphotransferase | ATP + 6-O-phosphonato-beta-D-fructofuranose -> H+ + ADP + 1,6-di-O-phosphonato-beta-D-fructofuranose | cytosol | 2.7.1.11 | JBBMFH010000004_1_181 or JBBMFH010000019_1_40 | -